Glutamate metabolism in Yarrowia lipolytica CLIB122
Subsystem of Kavšček2015 - Genome-scale metabolic model of Yarrowia lipolytica (iMK735) (27410/group-assingment-team-10), a genome-scale metabolic model of Yarrowia lipolytica CLIB122. It holds 14 reactions and 17 genes.

reaction | equation | compartment | EC | gene rule | PMID
CSNATirp: carnitine O acetyltransferase reverse direction peroxisomal | Acetyl CoA + L Carnitine => O Acetylcarnitine + CoA | peroxisome | 2.3.1.7 | YALI0B10340g | -
P5CDm: 1 pyrroline 5 carboxylate dehydrogenase mitochondrial | 1 Pyrroline 5 carboxylate + 2 H2O + NAD+ => L Glutamate + H + Nicotinamide adenine dinucleotide reduced | mitochondria | 1.2.1.88, 1.5.1.12 | - | -
PGAMT: phosphoglucosamine mutase | D Glucosamine 1 phosphate <=> D Glucosamine 6 phosphate | cytosol | 5.4.2.3 | YALI0E29579g | -
ACGAM6PS: N acetylglucosamine 6 phosphate synthase | Acetyl CoA + D Glucosamine 6 phosphate <=> N Acetyl D glucosamine 6 phosphate + CoA + H | cytosol | 2.3.1.4 | YALI0D20152g | -
ACGAMPM: phosphoacetylglucosamine mutase | N Acetyl D glucosamine 6 phosphate <=> N Acetyl D glucosamine 1 phosphate | cytosol | 5.4.2.3 | YALI0E29579g | -
UDPACGLP: UDP N acetylglucosamine diphosphorylase | N Acetyl D glucosamine 1 phosphate + H + UTP <=> Diphosphate + UDP N acetyl D galactosamine | cytosol | 2.7.7.23 | YALI0E03146g | -
CHTNS: chitin synthase | UDP N acetyl D galactosamine => Chitin monomer + H + UDP | cytosol | 2.4.1.16 | YALI0D25938g or YALI0B16324g or YALI0C24354g or YALI0D03179g or YALI0E22198g | -
PYR5CDm: D1 pyrroline 5 carboxylate dehydrogenase mitochondrial | L Glutamate 5 semialdehyde + H2O + NADP+ => L Glutamate + 2 H + Nicotinamide adenine dinucleotide phosphate reduced | mitochondria | 1.5.1.88 | YALI0B09647g | -
ABTA: 4 aminobutyrate transaminase | 4 Aminobutanoate + 2 Oxoglutarate => L Glutamate + Succinic semialdehyde | cytosol | 2.6.1.19 | YALI0E18238g | -
GLUDC: Glutamate Decarboxylase | L Glutamate + H => 4 Aminobutanoate + CO2 | cytosol | 4.1.1.15 | YALI0C16753g and YALI0F08415g | -
GLUDxi: glutamate dehydrogenase NAD | L Glutamate + H2O + NAD+ => 2 Oxoglutarate + H + Nicotinamide adenine dinucleotide reduced + Ammonium | cytosol | 1.4.1.2 | YALI0E09603g | -
GLUDy: glutamate dehydrogenase NADP | L Glutamate + H2O + NADP+ <=> 2 Oxoglutarate + H + Nicotinamide adenine dinucleotide phosphate reduced + Ammonium | cytosol | 1.4.1.4 | YALI0F17820g | -
GLUSx: glutamate synthase NADH2 | 2 Oxoglutarate + L Glutamine + H + Nicotinamide adenine dinucleotide reduced => 2 L Glutamate + NAD+ | cytosol | 1.4.1.14 | YALI0B19998g | - Closed in the default model.
SSALy: succinate semialdehyde dehydrogenase NADP | H2O + NADP+ + Succinic semialdehyde => 2 H + Nicotinamide adenine dinucleotide phosphate reduced + Succinate | cytosol | 1.2.1.16 | YALI0F26191g | -